Reactions with no subsystem in an organism or community that the file does not name (part 3 of 3)
Subsystem of Vibrio_SEED_model (ashi198/FBA_analysis), a genome-scale metabolic model of an organism or community that the file does not name. It holds 392 reactions and 280 genes.

- ATP + CoA + fa4 => PPi + AMP + fa4coa in the cytosol_0. FACOAL150(anteiso) (EC 6.2.1.3), encoded by fig|6666666.1014822.peg.1623 or fig|6666666.1014822.peg.1877 or fig|6666666.1014822.peg.2483 or fig|6666666.1014822.peg.2241.
- L-Lactate + Ubiquinone-8 => Pyruvate + Ubiquinol-8 in the cytosol_0. lactate oxidation (EC 1.1.2.3), encoded by fig|6666666.1014822.peg.3746.
- (1-Hydroxycyclohexan-1-yl)acetyl-CoA <=> Acetyl-CoA + H+ + Cyclohexanone in the cytosol_0. (1-Hydroxycyclohexan-1-yl)acetyl-CoA cyclohexanone-lyase (EC 4.1.3.35), encoded by fig|6666666.1014822.peg.5105.
- Acetyl-CoA + Carboxybiotin-carboxyl-carrier protein => Malonyl-CoA + Holo-[carboxylase] in the cytosol_0. Acetyl-CoA:carbon-dioxide ligase (ADP-forming) (EC 6.4.1.2), encoded by fig|6666666.1014822.peg.2506 and fig|6666666.1014822.peg.2371.
- Malonyl-CoA + Anthranilate <=> CoA + N-Malonylanthranilate in the cytosol_0. Malonyl-CoA:anthranilate N-malonyltransferase (EC 2.3.1.113), encoded by fig|6666666.1014822.peg.920.
- Malonyl-CoA + 3,4-Dichloroaniline <=> CoA + N-(3,4-Dichlorophenyl)-malonamate in the cytosol_0. Malonyl-CoA:3,4-dichloroaniline N-malonyltransferase (EC 2.3.1.114), encoded by fig|6666666.1014822.peg.4445.
- ATP + H2CO3 + Holo-[carboxylase] <=> ADP + Phosphate + H+ + Carboxybiotin-carboxyl-carrier protein in the cytosol_0. biotin-carboxyl-carrier-protein:carbon-dioxide ligase (ADP-forming) (EC 6.3.4.14), encoded by fig|6666666.1014822.peg.4 and unknown gene and fig|6666666.1014822.peg.32 and fig|6666666.1014822.peg.31.
- ATP + 1,2-Diisopentadecanoyl-sn-glycerol <=> ADP + 1,2-diisopentadecanoyl-sn-glycerol 3-phosphate in the cytosol_0. isopentadecanoyl-Diacylglycerol kinase (EC 2.7.1.107), encoded by fig|6666666.1014822.peg.1944.
- CTP + 1,2-diisopentadecanoyl-sn-glycerol 3-phosphate <=> PPi + H+ + CDP-1,2-diisopentadecanoylglycerol in the cytosol_0. isopentadecanoyl-phosphatidate cytidylyltransferase (EC 2.7.7.41), encoded by fig|6666666.1014822.peg.2360.
- L-Serine + CDP-1,2-diisopentadecanoylglycerol => CMP + 2 H+ + Diisopentadecanoylphosphatidylserine in the cytosol_0. isopentadecanoyl-CDPdiacylglycerol-serine O-phosphatidyltransferase (EC 2.7.8.8), encoded by fig|6666666.1014822.peg.1.
- 2 H+ + Diisopentadecanoylphosphatidylserine <=> CO2 + Diisopentadecanoylphosphatidylethanolamine in the cytosol_0. isopentadecanoyl-phosphatidylserine decarboxylase (EC 4.1.1.65), encoded by fig|6666666.1014822.peg.1156 or fig|6666666.1014822.peg.773.
- H2O + H+ + Biuret <=> CO2 + NH3 + Urea in the cytosol_0. Biuret amidohydrolase (EC 3.5.1.84), encoded by fig|6666666.1014822.peg.1707.
- D-Ribose <=> D-Ribulose in the cytosol_0. D ribose aldose ketose isomerase (EC 5.3.1.20), encoded by fig|6666666.1014822.peg.2808.
- ATP + 1,2-Diacyl-sn-glycerol dioctadec-11-enoyl <=> ADP + 1,2-dioctadec-11-enoyl-sn-glycerol 3-phosphate in the cytosol_0. diacylglycerol kinase (n-C18:1) (EC 2.7.1.107), encoded by fig|6666666.1014822.peg.1944.
- CTP + 1,2-dioctadec-11-enoyl-sn-glycerol 3-phosphate <=> PPi + H+ + CDP-1,2-dioctadec-11-enoylglycerol in the cytosol_0. CDP-diacylglycerol synthetase (n-C18:1) (EC 2.7.7.41), encoded by fig|6666666.1014822.peg.2360.
- L-Serine + CDP-1,2-dioctadec-11-enoylglycerol => CMP + 2 H+ + phosphatidylserine dioctadec-11-enoyl in the cytosol_0. Phosphatidylserine syntase (n-C18:1) (EC 2.7.8.8), encoded by fig|6666666.1014822.peg.1.
- 2 H+ + phosphatidylserine dioctadec-11-enoyl <=> CO2 + phosphatidylethanolamine dioctadec-11-enoyl in the cytosol_0. Phosphatidylserine decarboxylase (n-C18:1) (EC 4.1.1.65), encoded by fig|6666666.1014822.peg.773 or fig|6666666.1014822.peg.1156.
- ATP + 1,2-Diacyl-sn-glycerol dihexadecanoyl <=> ADP + 1,2-dihexadecanoyl-sn-glycerol 3-phosphate in the cytosol_0. diacylglycerol kinase (n-C16:0) (EC 2.7.1.107), encoded by fig|6666666.1014822.peg.1944.
- CTP + 1,2-dihexadecanoyl-sn-glycerol 3-phosphate <=> PPi + H+ + CDP-1,2-dihexadecanoylglycerol in the cytosol_0. CDP-diacylglycerol synthetase (n-C16:0) (EC 2.7.7.41), encoded by fig|6666666.1014822.peg.2360.
- L-Serine + CDP-1,2-dihexadecanoylglycerol => CMP + 2 H+ + phosphatidylserine dihexadecanoyl in the cytosol_0. Phosphatidylserine syntase (n-C16:0) (EC 2.7.8.8), encoded by fig|6666666.1014822.peg.1.
- 2 H+ + phosphatidylserine dihexadecanoyl <=> CO2 + phosphatidylethanolamine dihexadecanoyl in the cytosol_0. Phosphatidylserine decarboxylase (n-C16:0) (EC 4.1.1.65), encoded by fig|6666666.1014822.peg.773 or fig|6666666.1014822.peg.1156.
- ATP + NH3 + Undecaprenyl-diphospho-N-acetylmuramoyl-(N-acetylglucosamine)-L-alanyl-D-glutamyl-L-lysyl-D-alanyl-D-alanine => ADP + Phosphate + H+ + Undecaprenyl-diphospho-N-acetylmuramoyl-(N-acetylglucosamine)-L-alanyl-D-glutaminyl-L-lysyl-D-alanyl-D-alanine in the cytosol_0. Undecaprenyl-diphospho-N-acetylmuramoyl-(N-acetylglucosamine)- (EC 6.3.1.2), encoded by fig|6666666.1014822.peg.1035.
- H+ + dATP + GMP <=> GDP + dADP in the cytosol_0. guanylate kinase (GMP:dATP), encoded by fig|6666666.1014822.peg.1073.
- NAD + 5beta-Cholestane-3alpha,7alpha,26-triol <=> NADH + H+ + 3alpha,7alpha-Dihydroxy-5beta-cholestan-26-al in the cytosol_0. rxn03282 (EC 1.1.1.1), encoded by fig|6666666.1014822.peg.2553 or fig|6666666.1014822.peg.5011 or fig|6666666.1014822.peg.4052.
- => RNA transcription in the cytosol_0. RNA transcription, encoded by fig|6666666.1014822.peg.15 and fig|6666666.1014822.peg.1749 and fig|6666666.1014822.peg.14 and unknown genes and fig|6666666.1014822.peg.2500 and fig|6666666.1014822.peg.1613 and unknown gene and fig|6666666.1014822.peg.167 and unknown gene and fig|6666666.1014822.peg.2201 and unknown gene and fig|6666666.1014822.peg.2086.
- 3-Phospho-D-erythronate <=> H2O + Phosphoenol-4-deoxy-3-tetrulosonate in the cytosol_0. 3-Phospho-D-erythronate hydro-lyase (EC 4.2.1.11), encoded by fig|6666666.1014822.peg.4397.
- O2 + 4 H+ + 4 Cytochrome c2+ <=> 2 H2O + 4 Cytochrome c3+ in the cytosol_0. Ferrocytochrome-c:oxygen oxidoreductase (EC 1.7.2.1, 1.9.3.1), encoded by fig|6666666.1014822.peg.4925 or fig|6666666.1014822.peg.4926 or fig|6666666.1014822.peg.4928.
- alpha-D-Hexose 1-phosphate <=> alpha-D-Hexose 6-phosphate in the cytosol_0. alpha-D-Hexose 1-phosphate 1,6-phosphomutase (EC 5.4.2.2), encoded by fig|6666666.1014822.peg.2980.
- H2O + NAD + Aminoacetaldehyde => NADH + Glycine + 2 H+ in the cytosol_0. aldehyde dehydrogenase (aminoacetaldehyde, NAD), encoded by fig|6666666.1014822.peg.2925 or fig|6666666.1014822.peg.3599 or fig|6666666.1014822.peg.4001 or fig|6666666.1014822.peg.3629.
- H2O + Ala-Leu => L-Alanine + L-Leucine in the cytosol_0. aminopeptidase (EC 3.4.13.18), encoded by fig|6666666.1014822.peg.2354 or fig|6666666.1014822.peg.241 or fig|6666666.1014822.peg.3993 or fig|6666666.1014822.peg.1367 or fig|6666666.1014822.peg.129 or fig|6666666.1014822.peg.842 or fig|6666666.1014822.peg.129.
- H2O + 3',5'-Cyclic nucleotide <=> Nucleoside 5'-phosphate in the cytosol_0. 3',5'-Cyclic-nucleotide 5'-nucleotidohydrolase (EC 3.1.4.17), encoded by fig|6666666.1014822.peg.389 or fig|6666666.1014822.peg.1589.
- NAD + Secondary alcohol <=> NADH + H+ + Ketone in the cytosol_0. Secondary_alcohol:NAD+ oxidoreductase (EC 1.1.1.1), encoded by fig|6666666.1014822.peg.4052 or fig|6666666.1014822.peg.5011 or fig|6666666.1014822.peg.2553.
- ATP + CoA + fa12 => PPi + AMP + fa12coa in the cytosol_0. FACOAL170(anteiso) (EC 6.2.1.3), encoded by fig|6666666.1014822.peg.2483 or fig|6666666.1014822.peg.1877 or fig|6666666.1014822.peg.2241 or fig|6666666.1014822.peg.1623.
- => Protein biosynthesis in the cytosol_0. Protein biosynthesis, encoded by unknown genes and (fig|6666666.1014822.peg.2341 or fig|6666666.1014822.peg.79) and fig|6666666.1014822.peg.154 and fig|6666666.1014822.peg.12 and fig|6666666.1014822.peg.1763 and fig|6666666.1014822.peg.158 and fig|6666666.1014822.peg.141 and fig|6666666.1014822.peg.4259 and (fig|6666666.1014822.peg.2342 or fig|6666666.1014822.peg.163) and fig|6666666.1014822.peg.847 and fig|6666666.1014822.peg.1648 and fig|6666666.1014822.peg.168 and fig|6666666.1014822.peg.4721 and fig|6666666.1014822.peg.2205 and fig|6666666.1014822.peg.151 and fig|6666666.1014822.peg.2918 and unknown gene and fig|6666666.1014822.peg.1762 and unknown gene and fig|6666666.1014822.peg.2132 and fig|6666666.1014822.peg.142 and fig|6666666.1014822.peg.1085 and unknown gene and fig|6666666.1014822.peg.2608 and fig|6666666.1014822.peg.145 and fig|6666666.1014822.peg.2355 and fig|6666666.1014822.peg.165 and fig|6666666.1014822.peg.152 and fig|6666666.1014822.peg.2129 and fig|6666666.1014822.peg.1581 and fig|6666666.1014822.peg.972 and fig|6666666.1014822.peg.156 and fig|6666666.1014822.peg.144 and fig|6666666.1014822.peg.2189 and fig|6666666.1014822.peg.1610 and fig|6666666.1014822.peg.239 and fig|6666666.1014822.peg.4596 and fig|6666666.1014822.peg.2474 and fig|6666666.1014822.peg.164 and fig|6666666.1014822.peg.2372 and fig|6666666.1014822.peg.157 and fig|6666666.1014822.peg.1492 and fig|6666666.1014822.peg.149 and fig|6666666.1014822.peg.2915 and fig|6666666.1014822.peg.150 and fig|6666666.1014822.peg.1495 and fig|6666666.1014822.peg.352 and fig|6666666.1014822.peg.146 and fig|6666666.1014822.peg.4568 and fig|6666666.1014822.peg.1647 and fig|6666666.1014822.peg.351 and fig|6666666.1014822.peg.2917 and fig|6666666.1014822.peg.10 and fig|6666666.1014822.peg.1086 and fig|6666666.1014822.peg.2597 and fig|6666666.1014822.peg.160 and fig|6666666.1014822.peg.147 and fig|6666666.1014822.peg.148 and fig|6666666.1014822.peg.1708 and (fig|6666666.1014822.peg.110 or fig|6666666.1014822.peg.5205) and fig|6666666.1014822.peg.2113 and fig|6666666.1014822.peg.137 and fig|6666666.1014822.peg.138 and fig|6666666.1014822.peg.161 and fig|6666666.1014822.peg.4719 and fig|6666666.1014822.peg.1580 and fig|6666666.1014822.peg.304 and fig|6666666.1014822.peg.159 and fig|6666666.1014822.peg.4720 and fig|6666666.1014822.peg.166 and fig|6666666.1014822.peg.1750 and fig|6666666.1014822.peg.153 and fig|6666666.1014822.peg.143 and fig|6666666.1014822.peg.155 and fig|6666666.1014822.peg.1509 and fig|6666666.1014822.peg.2742.
- H2O + NAD + Glyoxalate <=> NADH + 2 H+ + Oxalate in the cytosol_0. aldehyde dehydrogenase (glyoxylate, NAD), encoded by fig|6666666.1014822.peg.4001 or fig|6666666.1014822.peg.3629 or fig|6666666.1014822.peg.3599 or fig|6666666.1014822.peg.2925.
- ATP + Anthranilate <=> PPi + H+ + N-Adenylylanthranilate in the cytosol_0. ATP:anthranilate N-adenylyltransferase (EC 2.7.7.55), encoded by fig|6666666.1014822.peg.2353.
- NAD + D-mannitol-1-phosphate <=> NADH + H+ + D-fructose-6-phosphate in the cytosol_0. D-Mannitol-1-phosphate:NAD+ 5-oxidoreductase (EC 1.1.1.17), encoded by fig|6666666.1014822.peg.3797 or fig|6666666.1014822.peg.3797.
- ADP + D-fructose-6-phosphate <=> AMP + 2 H+ + D-fructose-1,6-bisphosphate in the cytosol_0. ADP:D-fructose-6-phosphate 1-phosphotransferase (EC 2.7.1.146), encoded by fig|6666666.1014822.peg.5073.
- D-mannose-6-phosphate <=> D-fructose-6-phosphate in the cytosol_0. D mannose 6 phosphate aldose ketose isomerase (EC 5.3.1.8), encoded by fig|6666666.1014822.peg.3609 or fig|6666666.1014822.peg.3130 or fig|6666666.1014822.peg.1122 or fig|6666666.1014822.peg.3762.
- D-glucose-6-phosphate <=> D-fructose-6-phosphate in the cytosol_0. D glucose 6 phosphate aldose ketose isomerase (EC 5.3.1.9), encoded by fig|6666666.1014822.peg.4727.
- H2O + D-Fructose 2,6-bisphosphate <=> Phosphate + 2 H+ + D-fructose-6-phosphate in the cytosol_0. beta D fructose 2 6 bisphosphate 2 phosphohydrolase (EC 3.1.3.46), encoded by fig|6666666.1014822.peg.1794 or fig|6666666.1014822.peg.921 or fig|6666666.1014822.peg.4242 or fig|6666666.1014822.peg.790.
- ATP + 1,2-Diisohexadecanoyl-sn-glycerol <=> ADP + 1,2-diisohexadecanoyl-sn-glycerol 3-phosphate in the cytosol_0. isohexadecanoyl-Diacylglycerol kinase (EC 2.7.1.107), encoded by fig|6666666.1014822.peg.1944.
- CTP + 1,2-diisohexadecanoyl-sn-glycerol 3-phosphate <=> PPi + H+ + CDP-1,2-diisohexadecanoylglycerol in the cytosol_0. isohexadecanoyl-phosphatidate cytidylyltransferase (EC 2.7.7.41), encoded by fig|6666666.1014822.peg.2360.
- L-Serine + CDP-1,2-diisohexadecanoylglycerol => CMP + 2 H+ + Diisohexadecanoylphosphatidylserine in the cytosol_0. isohexadecanoyl-CDPdiacylglycerol-serine O-phosphatidyltransferase (EC 2.7.8.8), encoded by fig|6666666.1014822.peg.1.
- 2 H+ + Diisohexadecanoylphosphatidylserine <=> CO2 + Diisohexadecanoylphosphatidylethanolamine in the cytosol_0. isohexadecanoyl-phosphatidylserine decarboxylase (EC 4.1.1.65), encoded by fig|6666666.1014822.peg.773 or fig|6666666.1014822.peg.1156.
- H2O + 2-Acyl-sn-glycero-3-phosphoglycerol tetradec-7-enoyl => H+ + Glycerophosphoglycerol + tetradecenoate in the cytosol_0. Lysophospholipase L2 (2-acylglycerophosphoglycerol, n-C14:1) (EC 3.1.1.5), encoded by fig|6666666.1014822.peg.4902 or fig|6666666.1014822.peg.2029.
- H2O [cytosol_0] + ATP [cytosol_0] + 2 Citrate [extracellular_0] + fe3 [extracellular_0] => ADP [cytosol_0] + Phosphate [cytosol_0] + H+ [cytosol_0] + 2 Citrate [cytosol_0] + fe3 [cytosol_0]. iron (III) dicitrate transport via ABC system, encoded by fig|6666666.1014822.peg.4163.
- Citrate <=> Isocitrate in the cytosol_0. citrate hydroxymutase (EC 4.2.1.3), encoded by fig|6666666.1014822.peg.2163 and unknown genes and fig|6666666.1014822.peg.2163 and unknown gene.
- H2O + Adenosine 3-5-bisphosphate => Phosphate + AMP in the cytosol_0. Adenosine 3 5 bisphosphate 3 phosphohydrolase (EC 3.1.3.7), encoded by fig|6666666.1014822.peg.1059.
- UDP-glucosamine <=> UDP-galactosamine in the cytosol_0. UDPglucosamine 4-epimerase (EC 5.1.3.16), encoded by fig|6666666.1014822.peg.1830 or fig|6666666.1014822.peg.2277.
- H2O + 1,3-Bisphospho-D-glycerate => Phosphate + H+ + 3-Phosphoglycerate in the cytosol_0. 3-Phospho-D-glyceroyl phosphate phosphohydrolase (EC 3.6.1.7), encoded by fig|6666666.1014822.peg.1389.
- dTDP-4-oxo-2,6-dideoxy-alpha-D-glucose <=> dTDP-4-oxo-2,6-dideoxy-L-glucose in the cytosol_0. dTDP 4 oxo 2 6 dideoxy D glucose 5 epimerase (EC 5.1.3.-), encoded by fig|6666666.1014822.peg.1133.
- H2O + Arbutin-6P <=> D-glucose-6-phosphate + Quinol in the cytosol_0. Arbutin 6-phosphate glucohydrolase (EC 3.2.1.86), encoded by fig|6666666.1014822.peg.789 or fig|6666666.1014822.peg.4451.
- H2O + Salicin-6P => D-glucose-6-phosphate + Saligenin in the cytosol_0. 6 phospho beta glucosidase, encoded by fig|6666666.1014822.peg.789 or fig|6666666.1014822.peg.4451.
- ATP + Phycite <=> ADP + D-Erythritol 4-phosphate in the cytosol_0. ATP:erythritol 4-phosphotransferase (EC 2.7.1.27), encoded by fig|6666666.1014822.peg.746.
- UDP-glucose + Gibberellin <=> UDP + Gibberellin 2-O-beta-D-glucoside in the cytosol_0. UDPglucose:gibberellin 2-O-beta-D-glucosyltransferase (EC 2.4.1.176), encoded by fig|6666666.1014822.peg.3460.
- H2O + 5-Hydroxyisourate => CO2 + H+ + (R)-Allantoin in the cytosol_0. rxn04132, encoded by unknown gene.
- ATP + Viomycin <=> ADP + H+ + O-Phosphoviomycin in the cytosol_0. ATP:viomycin O-phosphotransferase (EC 2.7.1.103), encoded by fig|6666666.1014822.peg.1944.
- ATP + 1,2-Dianteisopentadecanoyl-sn-glycerol <=> ADP + 1,2-dianteisopentadecanoyl-sn-glycerol 3-phosphate in the cytosol_0. anteisopentadecanoyl-Diacylglycerol kinase (EC 2.7.1.107), encoded by fig|6666666.1014822.peg.1944.
- CTP + 1,2-dianteisopentadecanoyl-sn-glycerol 3-phosphate <=> PPi + H+ + CDP-1,2-dianteisopentadecanoylglycerol in the cytosol_0. anteisopentadecanoyl-phosphatidate cytidylyltransferase (EC 2.7.7.41), encoded by fig|6666666.1014822.peg.2360.
- L-Serine + CDP-1,2-dianteisopentadecanoylglycerol => CMP + 2 H+ + Dianteisopentadecanoylphosphatidylserine in the cytosol_0. anteisopentadecanoyl-CDPdiacylglycerol-serine O-phosphatidyltransferase (EC 2.7.8.8), encoded by fig|6666666.1014822.peg.1.
- 2 H+ + Dianteisopentadecanoylphosphatidylserine <=> CO2 + Dianteisopentadecanoylphosphatidylethanolamine in the cytosol_0. anteisopentadecanoyl-phosphatidylserine decarboxylase (EC 4.1.1.65), encoded by fig|6666666.1014822.peg.1156 or fig|6666666.1014822.peg.773.
- H2O + Se-Adenosylselenohomocysteine <=> Adenosine + Selenohomocysteine in the cytosol_0. Se-Adenosylselenohomocysteine hydrolase (EC 3.3.1.1), encoded by fig|6666666.1014822.peg.4847 or fig|6666666.1014822.peg.3959 or fig|6666666.1014822.peg.4653 or fig|6666666.1014822.peg.1165.
- L-Serine + Selenohomocysteine <=> H2O + Selenocystathionine in the cytosol_0. L-Serine hydro-lyase (adding homocysteine) (EC 4.2.1.22), encoded by fig|6666666.1014822.peg.3402.
- H2O + 2-Acyl-sn-glycero-3-phosphoethanolamine tetradec-7-enoyl => H+ + Glycerophosphoethanolamine + tetradecenoate in the cytosol_0. Lysophospholipase L2 (2-acylglycerophosphoethanolamine, n-C14:1) (EC 3.1.1.5), encoded by fig|6666666.1014822.peg.4902 or fig|6666666.1014822.peg.2029.
- NAD + Diphthamide <=> H+ + Nicotinamide + EF-2 N-(ADP-D-ribosyl)diphthamide in the cytosol_0. NAD+:peptide-diphthamide N-(ADP-D-ribosyl)transferase (EC 2.4.2.36), encoded by fig|6666666.1014822.peg.2225.
- Protein L-cysteine + DNA containing 6-O-methylguanine <=> Protein S-methyl-L-cysteine + DNA containing guanine in the cytosol_0. DNA-6-O-methylguanine:protein-L-cysteine S-methyltransferase (EC 2.1.1.63), encoded by fig|6666666.1014822.peg.440.
- ATP + Protein histidine <=> ADP + H+ + Protein N-pros-phosphohistidine in the cytosol_0. ATP:protein-L-histidine N(pi)-phosphotransferase (EC 2.7.13.1), encoded by fig|6666666.1014822.peg.2587 or fig|6666666.1014822.peg.3404.
- ATP + CoA + fa1 => PPi + AMP + fa1coa in the cytosol_0. FACOAL140(ISO) (EC 6.2.1.3), encoded by fig|6666666.1014822.peg.1877 or fig|6666666.1014822.peg.2483 or fig|6666666.1014822.peg.2241 or fig|6666666.1014822.peg.1623.
- 2 DMAPP + Aspulvinone E <=> 2 PPi + 2 H+ + Aspulvinone H in the cytosol_0. Dimethylallyl-diphosphate:aspulvinone-E dimethylallyltransferase (EC 2.5.1.35), encoded by fig|6666666.1014822.peg.1941.
- CMP-N-acetylneuraminate + GM2 <=> CMP + H+ + GD2 in the cytosol_0. rxn06750 (EC 2.4.99.8), encoded by fig|6666666.1014822.peg.2307.
- ATP + CELB <=> ADP + H+ + cellobiose 6-phoshate in the cytosol_0. ATP:cellobiose 6-phosphotransferase (EC 2.7.1.85), encoded by fig|6666666.1014822.peg.4537.
- H2O + cellobiose 6-phoshate => D-Glucose + D-glucose-6-phosphate in the cytosol_0. 6 phospho beta D glucosyl 1 4 D glucose 6 phosphoglucohydrolase (EC 3.2.1.86), encoded by (fig|6666666.1014822.peg.789 or fig|6666666.1014822.peg.4451) or (fig|6666666.1014822.peg.4451 or fig|6666666.1014822.peg.789).
- Isopentenyldiphosphate + pendp => PPi + H+ + all-trans-Hexaprenyl diphosphate in the cytosol_0. PPTT (EC 2.5.1.-, 2.5.1.33), encoded by fig|6666666.1014822.peg.1649.
- Isopentenyldiphosphate + all-trans-Hexaprenyl diphosphate => PPi + H+ + all-trans-Heptaprenyl diphosphate in the cytosol_0. trans-hexaprenyltranstransferase (EC 2.5.1.-, 2.5.1.30), encoded by fig|6666666.1014822.peg.1649.
- Isopentenyldiphosphate + all-trans-Heptaprenyl diphosphate => PPi + H+ + Farnesylfarnesylgeraniol in the cytosol_0. rxn12008 (EC 2.5.1.-), encoded by fig|6666666.1014822.peg.1649.
- Protein serine <=> [Protein]-D-serine in the cytosol_0. [Protein]-L-serine epimerase (EC 5.1.1.16), encoded by fig|6666666.1014822.peg.3101.
- ATP + CoA + fa11 => PPi + AMP + fa11coa in the cytosol_0. FACOAL170(ISO) (EC 6.2.1.3), encoded by fig|6666666.1014822.peg.1623 or fig|6666666.1014822.peg.2241 or fig|6666666.1014822.peg.1877 or fig|6666666.1014822.peg.2483.
- ATP + DPG <=> ADP + Phosphate + H+ + cDPG in the cytosol_0. cyclic 2,3-diphosphoglycerate synthase (EC 4.6.1.-), encoded by fig|6666666.1014822.peg.2099.
- CMP-N-acetylneuraminate + alpha-N-Acetylneuraminyl-2,3-beta-D-galactosyl-R <=> CMP + H+ + alpha-N-Acetylneuraminyl-2,8-alpha-N-acetylneuraminyl-2,3-beta-D- galactosyl-R in the cytosol_0. CMP N acetylneuraminate alpha N acetylneuraminyl 2 3 beta D galactoside alpha 2 8 N acetylneuraminyltransferase (EC 2.4.99.8), encoded by fig|6666666.1014822.peg.2307.
- H2O + H+ + L-2-Lysophosphatidylethanolamine => Glycerophosphoethanolamine + ocdca in the cytosol_0. Lysophospholipase L1 (2-acylglycerophosphoethanolamine, n-C18:0) (periplasm) (EC 3.1.1.5), encoded by fig|6666666.1014822.peg.4902 or fig|6666666.1014822.peg.2029.
- H2O + S-Methyl-3-phospho-1-thio-D-glycerate <=> Phosphate + H+ + S-Methyl-1-thio-D-glycerate in the cytosol_0. S-Methyl-3-phospho-1-thio-D-glycerate phosphohydrolase (EC 3.1.3.14), encoded by fig|6666666.1014822.peg.3613 or fig|6666666.1014822.peg.109.
- 3-Lysolecithin <=> 2-Lysolecithin in the cytosol_0. Lysolecithin 2,3-acylmutase (EC 5.4.1.1), encoded by fig|6666666.1014822.peg.2198.
- ATP + CoA + fa3 => PPi + AMP + fa3coa in the cytosol_0. FACOAL150(ISO) (EC 6.2.1.3), encoded by fig|6666666.1014822.peg.1623 or fig|6666666.1014822.peg.2241 or fig|6666666.1014822.peg.2483 or fig|6666666.1014822.peg.1877.
- NAD + 3-Hydroxyisobutyrate <=> NADH + H+ + 3-Oxo-2-methylpropanoate in the cytosol_0. 3-Hydroxy-2-methylpropanoate:NAD+ oxidoreductase (EC 1.1.1.31), encoded by fig|6666666.1014822.peg.1771 or fig|6666666.1014822.peg.4354.
- NAD + Dihydrolipoamide <=> NADH + H+ + Lipoamide in the cytosol_0. Dihydrolipoamide:NAD+ oxidoreductase (EC 1.8.1.4), encoded by fig|6666666.1014822.peg.94 or fig|6666666.1014822.peg.2146.
- UDP-galactose + D-Galactosyl-1,4-beta-D-glucosyl-R <=> UDP + D-Galactosyl-1,3-beta-D-galactosyl-1,4-beta-D-glucosyl-R in the cytosol_0. UDPgalactose D galactosyl 1 4 beta D glucosyl R beta 1 3 galactosyltransferase (EC 2.4.1.179), encoded by fig|6666666.1014822.peg.2368.
- H2O + 2-tetradec-7-enoyl-sn-glycerol 3-phosphate => 2 H+ + Glycerol-3-phosphate + tetradecenoate in the cytosol_0. Lysophospholipase L2 (2-acylglycerophosphotidate, n-C14:1) (EC 3.1.1.5), encoded by fig|6666666.1014822.peg.4902 or fig|6666666.1014822.peg.2029.
- ATP + 1,2-Diacyl-sn-glycerol didodecanoyl <=> ADP + 1,2-didodecanoyl-sn-glycerol 3-phosphate in the cytosol_0. diacylglycerol kinase (n-C12:0) (EC 2.7.1.107), encoded by fig|6666666.1014822.peg.1944.
- CTP + 1,2-didodecanoyl-sn-glycerol 3-phosphate <=> PPi + H+ + CDP-1,2-didodecanoylglycerol in the cytosol_0. CDP-diacylglycerol synthetase (n-C12:0) (EC 2.7.7.41), encoded by fig|6666666.1014822.peg.2360.
- L-Serine + CDP-1,2-didodecanoylglycerol => CMP + 2 H+ + phosphatidylserine didodecanoyl in the cytosol_0. Phosphatidylserine syntase (n-C12:0) (EC 2.7.8.8), encoded by fig|6666666.1014822.peg.1.
- 2 H+ + phosphatidylserine didodecanoyl <=> CO2 + phosphatidylethanolamine didodecanoyl in the cytosol_0. Phosphatidylserine decarboxylase (n-C12:0) (EC 4.1.1.65), encoded by fig|6666666.1014822.peg.773 or fig|6666666.1014822.peg.1156.
- H2O + N-Substituted aminoacyl-tRNA <=> H+ + tRNA + N-Substituted amino acid in the cytosol_0. Aminoacyl-tRNA aminoacylhydrolase (EC 3.1.1.29), encoded by fig|6666666.1014822.peg.4812.
- ATP + NH3 + Undecaprenyl-diphospho-N-acetylmuramoyl--N-acetylglucosamine-L-ala-D-glu-meso-2-6-diaminopimeloyl-D-ala-D-ala => ADP + Phosphate + H+ + Undecaprenyl-diphospho-N-acetylmuramoyl-(N-acetylglucosamine)-L-alanyl-D-glutaminyl-meso-2,6-diaminopimeloyl-D-alanyl-D-alanine in the cytosol_0. Undecaprenyl-diphospho-N-acetylmuramoyl-(N-acetylglucosamine)- (EC 6.3.1.2), encoded by fig|6666666.1014822.peg.1035.
- 45 CDPglycerol + N-Acetyl-beta-D-mannosaminyl-1,4-N-acetyl-D- glucosaminyldiphosphoundecaprenol <=> 45 CMP + 45 H+ + Prenol-45n teichoic acid in the cytosol_0. CDP-glycerol:poly(glycerophosphate) glycerophosphotransferase (EC 2.7.8.12), encoded by fig|6666666.1014822.peg.1094 and unknown gene.
- AMP + Triphosphate <=> ADP + PPi in the cytosol_0. adenylate kinase (Inorganic triphosphate), encoded by fig|6666666.1014822.peg.2437.
- H2O + 5-Hydroxyisourate => CO2 + H+ + Allantoin in the cytosol_0. rxn04133, encoded by unknown gene.
- H2O2 + trdrd => 2 H2O + trdox in the cytosol_0. hydrogen peroxide reductase (thioredoxin) (EC 1.11.1.-), encoded by fig|6666666.1014822.peg.1936 or fig|6666666.1014822.peg.2558.
- NADP + Protein dithiol <=> NADPH + H+ + Protein disulfide in the cytosol_0. protein dithiol NADP plus oxidoreductase (EC 1.8.1.8), encoded by fig|6666666.1014822.peg.45 or fig|6666666.1014822.peg.3717 or fig|6666666.1014822.peg.2239.
- NADP + H+ + Reducedferredoxin <=> NADPH + Oxidizedferredoxin in the cytosol_0. Ferredoxin:NADP+ oxidoreductase (EC 1.18.1.2), encoded by fig|6666666.1014822.peg.709.
- NADH + FAD + 2 H+ <=> NAD + FADH2 in the cytosol_0. FADH2 NAD plus oxidoreductase (EC 1.5.1.37), encoded by fig|6666666.1014822.peg.2826.
- ATP + 1,2-Diisotetradecanoyl-sn-glycerol <=> ADP + 1,2-diisotetradecanoyl-sn-glycerol 3-phosphate in the cytosol_0. isotetradecanoyl-Diacylglycerol kinase (EC 2.7.1.107), encoded by fig|6666666.1014822.peg.1944.
- CTP + 1,2-diisotetradecanoyl-sn-glycerol 3-phosphate <=> PPi + H+ + CDP-1,2-diisotetradecanoylglycerol in the cytosol_0. isotetradecanoyl-phosphatidate cytidylyltransferase (EC 2.7.7.41), encoded by fig|6666666.1014822.peg.2360.
- L-Serine + CDP-1,2-diisotetradecanoylglycerol => CMP + 2 H+ + Diisotetradecanoylphosphatidylserine in the cytosol_0. isotetradecanoyl-CDPdiacylglycerol-serine O-phosphatidyltransferase (EC 2.7.8.8), encoded by fig|6666666.1014822.peg.1.
- 2 H+ + Diisotetradecanoylphosphatidylserine <=> CO2 + Diisotetradecanoylphosphatidylethanolamine in the cytosol_0. isotetradecanoyl-phosphatidylserine decarboxylase (EC 4.1.1.65), encoded by fig|6666666.1014822.peg.773 or fig|6666666.1014822.peg.1156.
- S-Alkyl-L-cysteine S-oxide <=> Dehydroalanine + Alkyl sulfenate in the cytosol_0. S-Alkyl-L-cysteine S-oxide alkyl-sulfenate-lyase (EC 4.4.1.4), encoded by fig|6666666.1014822.peg.4627.
- ATP + 1,2-Diacyl-sn-glycerol ditetradecanoyl <=> ADP + 1,2-ditetradecanoyl-sn-glycerol 3-phosphate in the cytosol_0. diacylglycerol kinase (n-C14:0) (EC 2.7.1.107), encoded by fig|6666666.1014822.peg.1944.
- CTP + 1,2-ditetradecanoyl-sn-glycerol 3-phosphate <=> PPi + H+ + CDP-1,2-ditetradecanoylglycerol in the cytosol_0. CDP-diacylglycerol synthetase (n-C14:0) (EC 2.7.7.41), encoded by fig|6666666.1014822.peg.2360.
- L-Serine + CDP-1,2-ditetradecanoylglycerol => CMP + 2 H+ + phosphatidylserine ditetradecanoyl in the cytosol_0. Phosphatidylserine syntase (n-C14:0) (EC 2.7.8.8), encoded by fig|6666666.1014822.peg.1.
- 2 H+ + phosphatidylserine ditetradecanoyl <=> CO2 + phosphatidylethanolamine ditetradecanoyl in the cytosol_0. Phosphatidylserine decarboxylase (n-C14:0) (EC 4.1.1.65), encoded by fig|6666666.1014822.peg.1156 or fig|6666666.1014822.peg.773.
- 2-Dehydropantoate <=> Formaldehyde + 3-Methyl-2-oxobutanoate in the cytosol_0. 2 dehydropantoate formaldehyde lyase 3 methyl 2 oxobutanoate forming (EC 2.1.2.11, 4.1.2.12), encoded by fig|6666666.1014822.peg.26.
- NAD + Formaldehyde + Mycothiol <=> NADH + H+ + S-Formylmycothiol in the cytosol_0. formaldehyde:NAD+ oxidoreductase (mycothiol-formylating) (EC 1.2.1.-, 1.2.1.66), encoded by fig|6666666.1014822.peg.2548 or fig|6666666.1014822.peg.2503.
- NAD + 4-(Phosphonooxy)-threonine <=> NADH + CO2 + 3-Amino-2-oxopropyl phosphate in the cytosol_0. 4-(phosphonooxy)threonine:NAD oxidoreductase (EC 1.1.1.262), encoded by fig|6666666.1014822.peg.1639.
- ATP + 1,2-Diacyl-sn-glycerol dihexadec-9-enoyl <=> ADP + 1,2-dihexadec-9-enoyl-sn-glycerol 3-phosphate in the cytosol_0. diacylglycerol kinase (n-C16:1) (EC 2.7.1.107), encoded by fig|6666666.1014822.peg.1944.
- CTP + 1,2-dihexadec-9-enoyl-sn-glycerol 3-phosphate <=> PPi + H+ + CDP-1,2-dihexadec-9-enoylglycerol in the cytosol_0. CDP-diacylglycerol synthetase (n-C16:1) (EC 2.7.7.41), encoded by fig|6666666.1014822.peg.2360.
- L-Serine + CDP-1,2-dihexadec-9-enoylglycerol => CMP + 2 H+ + phosphatidylserine dihexadec-9-enoyl in the cytosol_0. Phosphatidylserine syntase (n-C16:1) (EC 2.7.8.8), encoded by fig|6666666.1014822.peg.1.
- 2 H+ + phosphatidylserine dihexadec-9-enoyl <=> CO2 + phosphatidylethanolamine dihexadec-9enoyl in the cytosol_0. Phosphatidylserine decarboxylase (n-C16:1) (EC 4.1.1.65), encoded by fig|6666666.1014822.peg.773 or fig|6666666.1014822.peg.1156.
- H2O + Aryl dialkyl phosphate <=> H+ + Phenol + Dialkyl phosphate in the cytosol_0. rxn11584 (EC 3.1.8.1), encoded by fig|6666666.1014822.peg.4947.
- ATP + heptosyl-heptosyl-kdo2-lipidA => phospho-heptosyl-heptosyl-kdo2-lipidA + 4 H+ + ADP in the cytosol_0. LPS heptose kinase I (LPS core synthesis), encoded by unknown gene.
- ADP-L-glycero-D-manno-heptose + phospho-heptosyl-heptosyl-kdo2-lipidA => heptosyl-phospho-heptosyl-heptosyl-kdo2-lipidA + ADP in the cytosol_0. heptosyltransferase III (LPS core synthesis), encoded by unknown gene.
- heptosyl-phospho-heptosyl-heptosyl-kdo2-lipidA + ATP => phospho-heptosyl-phospho-heptosyl-heptosyl-kdo2-lipidA + ADP + H+ in the cytosol_0. LPS heptose kinase II (LPS core synthesis), encoded by unknown gene.
- phospho-heptosyl-phospho-heptosyl-heptosyl-kdo2-lipidA + CMP-KDO => kdo-phospho-heptosyl-phospho-heptosyl-heptosyl-kdo2-lipidA + H+ + CMP in the cytosol_0. 3-deoxy-D-manno-octulosonic acid transferase III (LPS core biosynthesis), encoded by unknown gene.
- 4 H+ + dTDP-rhamnose + kdo-phospho-heptosyl-phospho-heptosyl-heptosyl-kdo2-lipidA => dTDP + inner core oligosaccharide lipid A in the cytosol_0. rhamnosyltransferase I (LPS core biosynthesis), encoded by unknown gene.
- inner core oligosaccharide lipid A + UDP-glucose => 4 H+ + glucosyl-inner core oligosaccharide lipid A + UDP in the cytosol_0. glucosyltransferase I (LPS core synthesis), encoded by unknown gene.
- UDP-glucose + glucosyl-inner core oligosaccharide lipid A => galactosyl-glucosyl-inner core oligosaccharide lipid A + UDP in the cytosol_0. galactosyltransferase I (LPS core synthesis), encoded by unknown gene.
- galactosyl-glucosyl-inner core oligosaccharide lipid A + UDP-glucose => glucosyl-galactosyl-glucosyl-inner core oligosaccharide lipid A + UDP in the cytosol_0. glucosyltransferase II (LPS core synthesis), encoded by unknown gene.
- UDP-glucose + glucosyl-galactosyl-glucosyl-inner core oligosaccharide lipid A => glucosyl-glucosyl-galactosyl-glucosyl-inner core oligosaccharide lipid A + UDP in the cytosol_0. glucosyltransferase III (LPS core synthesis), encoded by unknown gene.
- ADP-L-glycero-D-manno-heptose + glucosyl-glucosyl-galactosyl-glucosyl-inner core oligosaccharide lipid A => ADP + core oligosaccharide lipid A in the cytosol_0. heptosyltransferase IV (LPS core synthesis), encoded by unknown gene.
- 2 2-Octaprenylphenol + O2 => 2 2-Octaprenyl-6-hydroxyphenol in the cytosol_0. 2-octaprenylphenol hydroxylase, encoded by unknown gene.
- O2 + 2-Octaprenyl-6-methoxyphenol => 2-Octaprenyl-6-methoxy-1,4-benzoquinone + H2O in the cytosol_0. 2-octaprenyl-6-methoxyphenol hydroxylase, encoded by unknown gene.
- 2 H2O + 2 Tiglyl-CoA => O2 + 2 2-Methylbutyryl-CoA in the cytosol_0. (S)-2-methylbutanoyl-CoA:oxygen 2,3-oxidoreductase (EC 1.3.99.2), encoded by unknown gene.
- NADH + 2-C-methyl-D-erythritol2-4-cyclodiphosphate + H+ => 1-Hydroxy-2-methyl-2-butenyl 4-diphosphate + H2O + NAD in the cytosol_0. 2C methyl D erythritol 2 4 cyclodiphosphate dehydratase, encoded by unknown gene.
- L-Serine + Homocysteine <=> H2O + Cystathionine in the cytosol_0. L-Serine hydro-lyase (adding homocysteine) (EC 4.2.1.22), encoded by fig|6666666.1014822.peg.3402 or fig|6666666.1014822.peg.3402.
- H2O + Cystathionine => NH3 + Pyruvate + Homocysteine in the cytosol_0. Cystathionine L-homocysteine-lyase (deaminating) (EC 4.4.1.8), encoded by fig|6666666.1014822.peg.4627.
- ADPglucose + glycogen(n-1) <=> ADP + Glycogen in the cytosol_0. glycogen synthase (ADPGlc) (EC 2.4.1.21), encoded by fig|6666666.1014822.peg.2722.
- Phosphate + Glycogen <=> Glucose-1-phosphate + glycogen(n-1) in the cytosol_0. 1 4 alpha glucan branching enzyme, encoded by fig|6666666.1014822.peg.679.